One subsystem of bigg_universe (cdanielmachado/carveme), a genome-scale metabolic model of an organism or community that the file does not name: 26 reactions.
The model file names no subsystems; reactions are grouped by the subsystem or pathway that their identifiers have in BiGG, VMH, KEGG or MetaCyc, so a group may be only a fragment of its pathway.

reaction | equation | compartment | EC | gene rule | PMID
L arginine transport in via proton antiport  vacuolar | L-Arginine [cytosol] + H+ [vacuole] ⇌ L-Arginine [vacuole] + H+ [cytosol] | several | - | - | -
L aspartate transport out via proton symport  vacuolar | L-Aspartate [vacuole] + H+ [vacuole] ⇌ L-Aspartate [cytosol] + H+ [cytosol] | several | - | - | -
CO2 vacuolar transport | CO2 [cytosol] ⇌ CO2 [vacuole] | several | - | - | -
Glycogen vacuolar  transport  via autophagy | Glycogen C6H10O5 [cytosol] ⇌ Glycogen C6H10O5 [vacuole] | several | - | - | -
Glucose transport  vacuolar | D-Glucose [cytosol] ⇌ D-Glucose [vacuole] | several | - | - | -
L glutamate transport out via proton symport  vacuolar | L-Glutamate [vacuole] + H+ [vacuole] ⇌ L-Glutamate [cytosol] + H+ [cytosol] | several | - | - | -
Reduced glutathione via ABC system  vacuolar | ATP [vacuole] + Reduced glutathione [cytosol] + H2O [vacuole] ⇌ ADP [vacuole] + Reduced glutathione [vacuole] + H+ [vacuole] + Phosphate [vacuole] | several | - | - | -
H2O transport  vacuolar | H2O [cytosol] ⇌ H2O [vacuole] | several | - | - | -
L histidine transport in via proton antiport  vacuolar | H+ [vacuole] + L-Histidine [cytosol] ⇌ H+ [cytosol] + L-Histidine [vacuole] | several | - | - | -
L cystine transport via proton symport  vacuolar | L Cystine [vacuole] + H+ [vacuole] ⇌ L Cystine [cytosol] + H+ [cytosol] | several | - | - | -
L lysine transport in via proton antiport  vacuolar | H+ [vacuole] + L-Lysine [cytosol] ⇌ H+ [cytosol] + L-Lysine [vacuole] | several | - | - | -
Phosphatidylethanolamine vacuolar transport  yeast specific | Phosphatidylethanolamine yeast specific C3740H7244N100O800P100 [cytosol] ⇌ Phosphatidylethanolamine yeast specific C3740H7244N100O800P100 [vacuole] | several | - | - | -
Phosphate vacuolar transport via proton symport | H+ [cytosol] + Phosphate [cytosol] ⇌ H+ [vacuole] + Phosphate [vacuole] | several | - | - | -
Phosphatidylserine vacuolar transport  yeast specific | Phosphatidylserine yeast specific C3840H7144N100O1000P100 [cytosol] ⇌ Phosphatidylserine yeast specific C3840H7144N100O1000P100 [vacuole] | several | - | - | -
Taurcholate via ABC system  vacuolar | ATP [vacuole] + H2O [vacuole] + Taurocholic acid C26H45NO7S [cytosol] ⇌ ADP [vacuole] + H+ [vacuole] + Phosphate [vacuole] + Taurocholic acid C26H45NO7S [vacuole] | several | - | - | -
Trehalose vacuolar transport via proton symport | H+ [cytosol] + Trehalose [cytosol] ⇌ H+ [vacuole] + Trehalose [vacuole] | several | - | - | -
L asparagine transport in via proton antiport  vacuolar | L-Asparagine [cytosol] + H+ [vacuole] ⇌ L-Asparagine [vacuole] + H+ [cytosol] | several | - | - | -
L asparagine transport out via proton symport  vacuolar | L-Asparagine [vacuole] + H+ [vacuole] ⇌ L-Asparagine [cytosol] + H+ [cytosol] | several | - | - | -
L glutamine transport in via proton antiport  vacuolar | L-Glutamine [cytosol] + H+ [vacuole] ⇌ L-Glutamine [vacuole] + H+ [cytosol] | several | - | - | -
L glutamine transport out via proton symport  vacuolar | L-Glutamine [vacuole] + H+ [vacuole] ⇌ L-Glutamine [cytosol] + H+ [cytosol] | several | - | - | -
L isoleucine transport in via proton antiport  vacuolar | H+ [vacuole] + L-Isoleucine [cytosol] ⇌ H+ [cytosol] + L-Isoleucine [vacuole] | several | - | - | -
L isoleucine transport out via proton symport  vacuolar | H+ [vacuole] + L-Isoleucine [vacuole] ⇌ H+ [cytosol] + L-Isoleucine [cytosol] | several | - | - | -
L leucine transport in via proton antiport  vacuolar | H+ [vacuole] + L-Leucine [cytosol] ⇌ H+ [cytosol] + L-Leucine [vacuole] | several | - | - | -
L leucine transport out via proton symport  vacuolar | H+ [vacuole] + L-Leucine [vacuole] ⇌ H+ [cytosol] + L-Leucine [cytosol] | several | - | - | -
L tyrosine transport in via proton antiport  vacuolar | H+ [vacuole] + L-Tyrosine [cytosol] ⇌ H+ [cytosol] + L-Tyrosine [vacuole] | several | - | - | -
L tyrosine transport out via proton symport  vacuolar | H+ [vacuole] + L-Tyrosine [vacuole] ⇌ H+ [cytosol] + L-Tyrosine [cytosol] | several | - | - | -

Subsystem: Transport, Vacuolar